A KEGG organism pathway
Organism: Rickettsia rickettsii Brazil (Prokaryotes > Bacteria > Alphaproteobacteria > Rickettsia)
Genes are placed on KEGG's reference pathway by orthology. The organism may not use every step.

[Reactions]
1D-myo-Inositol 3-phosphate => myo-Inositol. 1D-myo-Inositol 3-phosphate + H2O <=> myo-Inositol + Orthophosphate (R01187, EC 3.1.3.25). Catalysed by myo-inositol-1(or 4)-monophosphatase: RPN_05075.
Inositol 1-phosphate => myo-Inositol. Inositol 1-phosphate + H2O <=> myo-Inositol + Orthophosphate (R01185, EC 3.1.3.25). Catalysed by myo-inositol-1(or 4)-monophosphatase: RPN_05075.
myo-Inositol 4-phosphate => myo-Inositol. myo-Inositol 4-phosphate + H2O <=> myo-Inositol + Orthophosphate (R01186, EC 3.1.3.25). Catalysed by myo-inositol-1(or 4)-monophosphatase: RPN_05075.

The pathway described above: Inositol phosphate metabolism - Rickettsia rickettsii Brazil
KEGG pathway rrb00562
Class: Metabolism > Carbohydrate metabolism
